NAD metabolism in Streptococcus sp BS35b
Subsystem of AGORA2 Streptococcus sp BS35b, a genome-scale metabolic model of Streptococcus sp BS35b, version 2.01. It holds 13 reactions and 10 genes.

1. NAD Kinase (NADK), EC 2.7.1.23
   ATP + Nicotinamide adenine dinucleotide -> ADP + proton + Nicotinamide adenine dinucleotide phosphate  (cytosol)
   Genes: HMPREF1149_RS02865
   Rhea 18632; KEGG R00104; MetaNetX MNXR101882

2. NAD kinase (dTTP) (NADK2), EC 2.7.1.23
   dTTP + Nicotinamide adenine dinucleotide -> dTDP + proton + Nicotinamide adenine dinucleotide phosphate  (cytosol)
   Genes: HMPREF1149_RS02865
   MetaNetX MNXR94325

3. nicotinamide-nucleotide adenylyltransferase (NMNAT), EC 2.7.7.1, 2.7.7.18
   ATP + proton + NMN -> Nicotinamide adenine dinucleotide + Diphosphate  (cytosol)
   Genes: HMPREF1149_RS04605
   Rhea 21363; KEGG R00137; MetaNetX MNXR95841

4. NMN phosphatase (NMNPH), EC 3.1.3.2
   ADP + proton + NMN -> ATP + N-Ribosylnicotinamide  (cytosol)
   Genes: HMPREF1149_RS04605
   MetaNetX MNXR4644

5. Purine-Nucleoside Phosphorylase (PNP), EC 2.4.2.-, 2.4.2.1
   hydrogenphosphate + N-Ribosylnicotinamide <-> proton + Nicotinamide + alpha-D-Ribose 1-phosphate  (cytosol)
   Genes: (HMPREF1149_RS03915 or HMPREF1149_RS03930) or HMPREF1149_RS03930
   KEGG R02294; MetaNetX MNXR103048

6. nicotinamidase (NNAM), EC 3.5.1.19
   Water + Nicotinamide -> Nicotinate + Ammonium  (cytosol)
   Genes: HMPREF1149_RS05835
   MetaNetX MNXR83458

7. NAPRTase (NAPRT), EC 2.4.2.11
   proton + Nicotinate + 5-Phospho-alpha-D-ribose 1-diphosphate -> Nicotinate D-ribonucleotide + Diphosphate  (cytosol)
   Genes: HMPREF1149_RS09350
   MetaNetX MNXR101910

8. Nicotinate-Nucleotide Adenylyltransferase (NNATr), EC 2.7.7.1, 2.7.7.18
   ATP + proton + Nicotinate D-ribonucleotide -> Deamino-NAD+ + Diphosphate  (cytosol)
   Genes: HMPREF1149_RS06395
   Rhea 22863; KEGG R03005; MetaNetX MNXR101978

9. NAD synthase (nh3) (NADS1), EC 6.3.1.5, 6.3.5.1
   ATP + Deamino-NAD+ + Ammonium -> AMP + proton + Nicotinamide adenine dinucleotide + Diphosphate  (cytosol)
   Genes: HMPREF1149_RS09345
   Rhea 21191; KEGG R00189; MetaNetX MNXR101897

10. Nicotinate-nucleotide dimethylbenzimidazole phosphoribosyltransferase (NNDMBRT), EC 2.4.2.21
   5,6-Dimethylbenzimidazole + Nicotinate D-ribonucleotide -> N1-(5-Phospho-alpha-D-ribosyl)-5,6-dimethylbenzimidazole + proton + Nicotinate  (cytosol)
   MetaNetX MNXR3837

11. nucleotide phosphatase (NP1_r), EC 2.4.2.1
   proton + Nicotinate + alpha-D-Ribose 1-phosphate <-> Nicotinate D-ribonucleoside + hydrogenphosphate  (cytosol)
   Genes: HMPREF1149_RS03915 or HMPREF1149_RS03930
   MetaNetX MNXR3856

12. Nicotinate D-Ribonucleotide Phosphohydrolase (NT5C), EC 3.1.3.-, 3.1.3.5
   Water + Nicotinate D-ribonucleotide -> Nicotinate D-ribonucleoside + hydrogenphosphate  (cytosol)
   Genes: HMPREF1149_RS04665
   Rhea 30938; KEGG R03346; MetaNetX MNXR102027

13. NADH peroxidase (NPR)
   Hydrogen peroxide + proton + Nicotinamide adenine dinucleotide - reduced -> 2 Water + Nicotinamide adenine dinucleotide  (cytosol)
   Genes: HMPREF1149_RS08805

Genes: HMPREF1149_RS02865, HMPREF1149_RS09345, HMPREF1149_RS09350, HMPREF1149_RS04605, HMPREF1149_RS05835, HMPREF1149_RS06395, HMPREF1149_RS03915, HMPREF1149_RS03930, HMPREF1149_RS08805, HMPREF1149_RS04665